A KEGG organism pathway
Organism: Labrenzia sp. PHM005 (Prokaryotes > Bacteria > Alphaproteobacteria > Labrenzia)
Genes are placed on KEGG's reference pathway by orthology. The organism may not use every step.

Reactions
  1,2-Dichloroethane => 2-Chloroethanol. 1,2-Dichloroethane + H2O <=> 2-Chloroethanol + Hydrochloric acid (R05284, EC 3.8.1.5). Catalysed by haloalkane dehalogenase: FJ695_27325.
  Chloroacetaldehyde => Chloroacetic acid. Chloroacetaldehyde + NAD+ + H2O <=> Chloroacetic acid + NADH + H+ (R05286, EC 1.2.1.3). Catalysed by aldehyde dehydrogenase (NAD+): FJ695_03235, FJ695_08850, FJ695_16860, FJ695_25380, FJ695_25625.
  Chloroacetic acid => Glycolate. Chloroacetic acid + H2O <=> Glycolate + Hydrochloric acid (R05287, EC 3.8.1.2, 3.8.1.3). Catalysed by 2-haloacid dehalogenase: FJ695_00670, FJ695_14285; haloacetate dehalogenase: FJ695_26630.
  trans-1,3-Dichloropropene => trans-3-Chloro-2-propene-1-ol. trans-1,3-Dichloropropene + H2O <=> trans-3-Chloro-2-propene-1-ol + Hydrochloric acid (R05367, EC 3.8.1.5). Catalysed by haloalkane dehalogenase: FJ695_27325.
  trans-3-Chloro-2-propene-1-ol => trans-3-Chloroallyl aldehyde. trans-3-Chloro-2-propene-1-ol + NAD+ <=> trans-3-Chloroallyl aldehyde + NADH + H+ (R05233, EC 1.1.1.1). Catalysed by S-(hydroxymethyl)glutathione dehydrogenase / alcohol dehydrogenase: FJ695_19225.
  trans-3-Chloroallyl aldehyde => trans-3-Chloroacrylic acid. trans-3-Chloroallyl aldehyde + H2O <=> trans-3-Chloroacrylic acid + 2 H+ (R05237, EC 1.2.1.3). Catalysed by aldehyde dehydrogenase (NAD+): FJ695_03235, FJ695_08850, FJ695_16860, FJ695_25380, FJ695_25625.
  cis-1,3-Dichloropropene => cis-3-Chloro-2-propene-1-ol. cis-1,3-Dichloropropene + H2O <=> cis-3-Chloro-2-propene-1-ol + Hydrochloric acid (R05368, EC 3.8.1.5). Catalysed by haloalkane dehalogenase: FJ695_27325.
  cis-3-Chloro-2-propene-1-ol => cis-3-Chloroallyl aldehyde. cis-3-Chloro-2-propene-1-ol + NAD+ <=> cis-3-Chloroallyl aldehyde + NADH + H+ (R05234, EC 1.1.1.1). Catalysed by S-(hydroxymethyl)glutathione dehydrogenase / alcohol dehydrogenase: FJ695_19225.
  cis-3-Chloroallyl aldehyde => cis-3-Chloroacrylic acid. cis-3-Chloroallyl aldehyde + H2O <=> cis-3-Chloroacrylic acid + 2 H+ (R05238, EC 1.2.1.3). Catalysed by aldehyde dehydrogenase (NAD+): FJ695_03235, FJ695_08850, FJ695_16860, FJ695_25380, FJ695_25625.

The pathway described above: Chloroalkane and chloroalkene degradation - Labrenzia sp. PHM005
KEGG pathway labp00625
Class: Metabolism > Xenobiotics biodegradation and metabolism
